Cardiolipin Biosynthesis CL(22:5(4Z,7Z,10Z,13Z,16Z)/22:6(4Z,7Z,10Z,13Z,16Z,19Z)/20:2(11Z,14Z)/22:6(4Z,7Z,10Z,13Z,16Z,19Z)) (SMP0344475)

Organism: Mus musculus
Category: Metabolite Pathway / Metabolic

Description:
Cardiolipin (CL) is an important component of the inner mitochondrial membrane where it constitutes about 20% of the total lipid composition. It is essential for the optimal function of numerous enzymes that are involved in mitochondrial energy metabolism (Wikipedia). Cardiolipin biosynthesis occurs mainly in the mitochondria, but there also exists an alternative synthesis route for CDP-diacylglycerol that takes place in the endoplasmic reticulum. This second route may supplement this pathway. All membrane-localized enzymes are coloured dark green in the image. First, dihydroxyacetone phosphate (or glycerone phosphate) from glycolysis is used by the cytosolic enzyme glycerol-3-phosphate dehydrogenase [NAD(+)] to synthesize sn-glycerol 3-phosphate. Second, the mitochondrial outer membrane enzyme glycerol-3-phosphate acyltransferase esterifies an acyl-group to the sn-1 position of sn-glycerol 3-phosphate to form 1-acyl-sn-glycerol 3-phosphate (lysophosphatidic acid or LPA). Third, the enzyme 1-acyl-sn-glycerol-3-phosphate acyltransferase converts LPA into phosphatidic acid (PA or 1,2-diacyl-sn-glycerol 3-phosphate) by esterifying an acyl-group to the sn-2 position of the glycerol backbone. PA is then transferred to the inner mitochondrial membrane to continue cardiolipin synthesis. Fourth, magnesium-dependent phosphatidate cytidylyltransferase catalyzes the conversion of PA into CDP-diacylglycerol. Fifth, CDP-diacylglycerol--glycerol-3-phosphate 3-phosphatidyltransferase synthesizes phosphatidylglycerophosphate (PGP). Sixth, phosphatidylglycerophosphatase and protein-tyrosine phosphatase dephosphorylates PGP to form phosphatidylglycerol (PG). Last, cardiolipin synthase catalyzes the synthesis of cardiolipin by transferring a phosphatidyl group from a second CDP-diacylglycerol to PG. It requires a divalent metal cation cofactor.

References:
PMID 3027100, PMID 3755721, PMID 3015943, PMID 1721057, PMID 16682971, PMID 16141072